# Cardiolipin Biosynthesis CL(i-12:0/i-19:0/21:0/a-21:0) (PW552703)

Organism: Mus musculus
Category: Metabolic
Propagated by homology from PW490647

## Summary
Cardiolipin (CL) is an important component of the inner mitochondrial membrane where it constitutes about 20% of the total lipid composition. It is essential for the optimal function of numerous enzymes that are involved in mitochondrial energy metabolism (Wikipedia). Cardiolipin biosynthesis occurs mainly in the mitochondria, but there also exists an alternative synthesis route for CDP-diacylglycerol that takes place in the endoplasmic reticulum. This second route may supplement this pathway. All membrane-localized enzymes are coloured dark green in the image. First, dihydroxyacetone phosphate (or glycerone phosphate) from glycolysis is used by the cytosolic enzyme glycerol-3-phosphate dehydrogenase [NAD(+)] to synthesize sn-glycerol 3-phosphate. Second, the mitochondrial outer membrane enzyme glycerol-3-phosphate acyltransferase esterifies an acyl-group to the sn-1 position of sn-glycerol 3-phosphate to form 1-acyl-sn-glycerol 3-phosphate (lysophosphatidic acid or LPA). Third, the enzyme 1-acyl-sn-glycerol-3-phosphate acyltransferase converts LPA into phosphatidic acid (PA or 1,2-diacyl-sn-glycerol 3-phosphate) by esterifying an acyl-group to the sn-2 position of the glycerol backbone. PA is then transferred to the inner mitochondrial membrane to continue cardiolipin synthesis. Fourth, magnesium-dependent phosphatidate cytidylyltransferase catalyzes the conversion of PA into CDP-diacylglycerol. Fifth, CDP-diacylglycerol--glycerol-3-phosphate 3-phosphatidyltransferase synthesizes phosphatidylglycerophosphate (PGP). Sixth, phosphatidylglycerophosphatase and protein-tyrosine phosphatase dephosphorylates PGP to form phosphatidylglycerol (PG). Last, cardiolipin synthase catalyzes the synthesis of cardiolipin by transferring a phosphatidyl group from a second CDP-diacylglycerol to PG. It requires a divalent metal cation cofactor.

## Reactions among these elements
1. Dihydroxyacetone phosphate + NADH => Glycerol 3-phosphate + NAD; catalyst: Glycerol-3-phosphate dehydrogenase [NAD(+)], cytoplasmic (Gpd1)
2. Isododecanoyl-CoA + Glycerol 3-phosphate => Coenzyme A + LysoPA(i-12:0/0:0); catalyst: Glycerol-3-phosphate acyltransferase
3. LysoPA(i-12:0/0:0) + Isononadecanoyl-CoA => PA(i-12:0/i-19:0) + Coenzyme A; catalyst: 1-Acyl-sn-glycerol-3-phosphate acyltransferase epsilon
4. Cytidine triphosphate + PA(i-12:0/i-19:0) => Pyrophosphate + CDP-DG(i-12:0/i-19:0); catalyst: Phosphatidate cytidylyltransferase 2
5. CDP-DG(i-12:0/i-19:0) + Glycerol 3-phosphate => PGP(i-12:0/i-19:0) + Cytidine monophosphate; catalyst: CDP-diacylglycerol--glycerol-3-phosphate 3-phosphatidyltransferase, mitochondrial

## Proteins
Glycerol-3-phosphate dehydrogenase [NAD(+)], cytoplasmic (Gpd1, P13707); Glycerol-3-phosphate dehydrogenase [NAD(+)], cytoplasmic (Gpd1, Q5DTS5); 1-Acyl-sn-glycerol-3-phosphate acyltransferase epsilon (Agpat5, Q9D1E8); 1-acyl-sn-glycerol-3-phosphate acyltransferase epsilon (Agpat5, Q8CGN6); Phosphatidate cytidylyltransferase 2 (Cds2, Q99L43); Phosphatidate cytidylyltransferase 2 (Cds2, Q6NSU1); CDP-diacylglycerol--glycerol-3-phosphate 3-phosphatidyltransferase, mitochondrial (Pgs1, Q8BHF7); CDP-diacylglycerol--glycerol-3-phosphate 3-phosphatidyltransferase, mitochondrial (Pgs1, Q8R4R7); Phosphatidylglycerophosphatase and protein-tyrosine phosphatase 1 (Ptpmt1, Q66GT5); Phosphatidylglycerophosphatase and protein-tyrosine phosphatase 1 (Ptpmt1, Q9D622); Glycerol-3-phosphate acyltransferase; Cardiolipin synthase

## Genes in the diagram
Gpam, Crls1

## Metabolites
CDP-DG(i-12:0/i-19:0); Coenzyme A; Cytidine monophosphate; Cytidine triphosphate; Dihydroxyacetone phosphate; Glycerol 3-phosphate; Hydrogen Ion; Isododecanoyl-CoA; Isononadecanoyl-CoA; LysoPA(i-12:0/0:0); NAD; NADH; PA(i-12:0/i-19:0); PG(16:0/16:0); PGP(i-12:0/i-19:0); Phosphate; Pyrophosphate; Water